Pyruvate metabolism in Streptococcus agalactiae serotype V (strain ATCC BAA-611 / 2603 V/R)
Subsystem of Path2Models BMID000000141805, a genome-scale metabolic model of Streptococcus agalactiae serotype V (strain ATCC BAA-611 / 2603 V/R). It holds 31 reactions and 36 genes.
The model assigns no subsystems; reactions are grouped by the KEGG pathway of their KEGG reaction, so a group may be only a fragment of its pathway. Arrows are two-way because the pipeline did not curate directions.

- CoA + acetyl phosphate(2-) ⇌ acetyl-CoA(4-) + phosphate in the intracellular. acetyl-CoA:phosphate acetyltransferase (EC 2.3.1.8), encoded by SAG1092 or MetaCyc_GHVY_1183_MONOMER. KEGG R00230.
- dihydrolipoylprotein + acetyl-CoA(4-) ⇌ CoA + [Dihydrolipoyllysine-residue acetyltransferase] S-acetyldihydrolipoyllysine in the intracellular. acetyl-CoA:enzyme N6-(dihydrolipoyl)lysine S-acetyltransferase (EC 2.3.1.12), encoded by SAG0880 or SAG0878 or SAG0879 or SAG0881. KEGG R02569.
- H(+) + [Dihydrolipoyllysine-residue acetyltransferase] S-acetyldihydrolipoyllysine + Thiamine diphosphate ⇌ 2-Hydroxyethyl-ThPP + Enzyme N6-(lipoyl)lysine in the intracellular. R03270 (EC 1.2.4.1), encoded by SAG0878 or SAG0879 or SAG0880 or SAG0881. KEGG R03270.
- H(+) + H(+) + pyruvate + Thiamine diphosphate ⇌ CO(2) + 2-Hydroxyethyl-ThPP in the intracellular. pyruvate:thiamin diphosphate acetaldehydetransferase (decarboxylating) (EC 1.2.4.1, 2.2.1.6, 4.1.1.1), encoded by SAG0878 or SAG0879 or SAG1192 or SAG0880 or SAG0881. KEGG R00014.
- H(+) + oxaloacetate + phosphate ⇌ CO(2) + H2O + phosphoenolpyruvate in the intracellular. phosphate:oxaloacetate carboxy-lyase (adding phosphate;phosphoenolpyruvate-forming) (EC 4.1.1.31), encoded by SAG0759. KEGG R00345.
- NAD(+) + (S)-malate ⇌ NADH(2-) + CO(2) + pyruvate in the intracellular. (S)-malate:NAD+ oxidoreductase (decarboxylating) (EC 1.1.1.38, 1.1.1.39, 1.1.1.40, 4.1.1.3), encoded by SAG1919 or MetaCyc_GHVY_2016_MONOMER. KEGG R00214.
- H(+) + CO(2) + reduced ferredoxin + acetyl-CoA(4-) ⇌ CoA + oxidized ferredoxin + pyruvate in the intracellular. pyruvate:ferredoxin 2-oxidoreductase (CoA-acetylating) (EC 1.2.7.-, 1.2.7.1), encoded by SAG0331 or SAG0878 or SAG0879 or SAG0880 or SAG0881 or SAG1727. KEGG R01196.
- H(+) + NADH(2-) + pyruvate ⇌ (S)-lactate + NAD(+) in the intracellular. (S)-Lactate:NAD+ oxidoreductase (EC 1.1.1.27), encoded by SAG0128 or SAG0959 or MetaCyc_GHVY_1050_MONOMER. KEGG R00703.
- 2 H(+) + pyruvate + 2 ferrocytochrome c ⇌ (S)-lactate + 2 ferricytochrome c in the intracellular. (S)-Lactate:ferricytochrome-c 2-oxidoreductase (EC 1.1.2.3), encoded by SAG0128 or SAG0959. KEGG R00196.
- pyruvate + (S)-malate ⇌ (S)-lactate + oxaloacetate in the intracellular. (S)-Lactate:oxaloacetate oxidoreductase (EC 1.1.99.7), encoded by SAG0128 or SAG0959. KEGG R01447.
- CO(2) + ADP + phosphoenolpyruvate ⇌ ATP + oxaloacetate in the intracellular. ATP:oxaloacetate carboxy-lyase (transphosphorylating;phosphoenolpyruvate-forming) (EC 4.1.1.49), encoded by SAG0759. KEGG R00341.
- H(+) + oxaloacetate + GTP ⇌ CO(2) + GDP(2-) + phosphoenolpyruvate in the intracellular. GTP:oxaloacetate carboxy-lyase (adding GTP;phosphoenolpyruvate-forming) (EC 4.1.1.32), encoded by SAG0759. KEGG R00431.
- H(+) + CO(2) + phosphoenolpyruvate + IDP ⇌ ITP(3-) + oxaloacetate in the intracellular. ITP:oxaloacetate carboxy-lyase (adding ITP; phosphoenolpyruvate-forming) (EC 4.1.1.32, 4.1.1.49), encoded by SAG0759. KEGG R00726.
- H(+) + NADH(2-) + oxaloacetate ⇌ NAD(+) + (S)-malate in the intracellular. (S)-malate:NAD+ oxidoreductase (EC 1.1.1.299, 1.1.1.37, 1.1.1.38), encoded by MetaCyc_GHVY_2016_MONOMER. KEGG R00342.
- H2O + fumarate(2-) ⇌ (S)-malate in the intracellular. (S)-malate hydro-lyase (fumarate-forming) (EC 4.2.1.2), encoded by MetaCyc_GHVY_81_MONOMER. KEGG R01082.
- CO(2) + pyruvate + NADPH ⇌ NADP(+) + (S)-malate in the intracellular. (S)-Malate:NADP+ oxidoreductase(oxaloacetate-decarboxylating) (EC 1.1.1.38, 1.1.1.39, 1.1.1.40, 4.1.1.3), encoded by MetaCyc_GHVY_2016_MONOMER. KEGG R00216.
- H(+) + NADH(2-) + Enzyme N6-(lipoyl)lysine ⇌ dihydrolipoylprotein + NAD(+) in the intracellular. enzyme N6-(dihydrolipoyl)lysine:NAD+ oxidoreductase (EC 1.8.1.4), encoded by SAG0881 or SAG0878 or SAG0879 or SAG0880. KEGG R07618.
- H(+) + NADH(2-) + acetyl-CoA(4-) ⇌ CoA + acetaldehyde + NAD(+) in the intracellular. acetaldehyde:NAD+ oxidoreductase (CoA-acetylating) (EC 1.2.1.10), encoded by SAG0053 or MetaCyc_GHVY_1215_MONOMER. KEGG R00228.
- H2O + acetaldehyde + NAD(+) ⇌ 2 H(+) + NADH(2-) + acetate in the intracellular. Acetaldehyde:NAD+ oxidoreductase (EC 1.17.1.4, 1.2.1.18, 1.2.1.19, 1.2.1.21, 1.2.1.22, 1.2.1.24, 1.2.1.28, 1.2.1.3, 1.2.1.31, 1.2.1.32, 1.2.1.36, 1.2.1.39, 1.2.1.41, 1.2.1.46, 1.2.1.47, 1.2.1.48, 1.2.1.5, 1.2.1.69, 1.2.1.8, 1.5.1.12), encoded by MetaCyc_GHVY_1215_MONOMER. KEGG R00710.
- acetyl phosphate(2-) + ADP ⇌ acetate + ATP in the intracellular. ATP:acetate phosphotransferase (EC 2.7.2.1, 2.7.2.15), encoded by SAG0168 or MetaCyc_GHVY_227_MONOMER. KEGG R00315.
- H2O + acetyl phosphate(2-) ⇌ H(+) + acetate + phosphate in the intracellular. Acetyl phosphate phosphohydrolase (EC 3.6.1.7), encoded by SAG1607. KEGG R00317.
- acetyl phosphate(2-) + phosphate ⇌ diphosphate(3-) + acetate in the intracellular. diphosphate:acetate phosphotransferase (EC 2.7.2.12), encoded by SAG0168. KEGG R00320.
- pyruvate + ATP + phosphate ⇌ H(+) + diphosphate(3-) + AMP + phosphoenolpyruvate in the intracellular. ATP:pyruvate,phosphate phosphotransferase (EC 2.7.9.1), encoded by SAG1670 or MetaCyc_GHVY_1766_MONOMER. KEGG R00206.
- pyruvate + ATP ⇌ H(+) + ADP + phosphoenolpyruvate in the intracellular. ATP:pyruvate 2-O-phosphotransferase (EC 2.7.1.40), encoded by SAG0941 or SAG0905 or MetaCyc_GHVY_1032_MONOMER. KEGG R00200.
- pyruvate + ribonucleoside triphosphate ⇌ ribonucleoside diphosphate + phosphoenolpyruvate in the intracellular. NTP:pyruvate O2-phosphotransferase (EC 2.7.1.40), encoded by SAG0941. KEGG R02320.
- H2O + pyruvate + ATP ⇌ 2 H(+) + AMP + phosphoenolpyruvate + phosphate in the intracellular. ATP:pyruvate,water phosphotransferase (EC 2.7.9.2), encoded by SAG0941. KEGG R00199.
- H(+) + NADH(2-) + pyruvate ⇌ (R)-lactate + NAD(+) in the intracellular. (R)-Lactate:NAD+ oxidoreductase (EC 1.1.1.28), encoded by SAG0695 or MetaCyc_GHVY_786_MONOMER. KEGG R00704.
- H(+) + (R)-lactate + glutathione ⇌ (R)-S-lactoylglutathionate(1-) + H2O in the intracellular. (R)-S-Lactoylglutathione hydrolase (EC 3.1.2.6), no gene assigned. KEGG R01736.
- methylglyoxal + glutathione ⇌ (R)-S-lactoylglutathionate(1-) in the intracellular. (R)-S-Lactoylglutathione methylglyoxal-lyase (isomerizing) (EC 4.4.1.5), encoded by SAG1478 or MetaCyc_GHVY_1574_MONOMER. KEGG R02530.
- CoA + pyruvate ⇌ acetyl-CoA(4-) + formate in the intracellular. Acetyl-CoA:formate C-acetyltransferase (EC 1.97.1.4, 2.3.1.54), encoded by SAG0331 or SAG1727 or SAG0878 or SAG0879 or SAG0880 or SAG0881 or MetaCyc_GHVY_406_MONOMER or MetaCyc_GHVY_1823_MONOMER. KEGG R00212.
- H(+) + malonyl-CoA(5-) + ADP + phosphate ⇌ acetyl-CoA(4-) + ATP + bicarbonate in the intracellular. Acetyl-CoA:carbon-dioxide ligase (ADP-forming) (EC 6.4.1.2), encoded by SAG0350 or SAG0352 or SAG0353 or SAG0354. KEGG R00742.

Genes: SAG0878, SAG0879, SAG1192, SAG0880, SAG0881, SAG0128, SAG0959, MetaCyc_GHVY_1050_MONOMER, SAG0941, SAG0905, MetaCyc_GHVY_1032_MONOMER, SAG0053, MetaCyc_GHVY_1215_MONOMER, SAG1092, MetaCyc_GHVY_1183_MONOMER, SAG0168, MetaCyc_GHVY_227_MONOMER, SAG0759, SAG1670, MetaCyc_GHVY_1766_MONOMER, SAG1478, MetaCyc_GHVY_1574_MONOMER, SAG0695, MetaCyc_GHVY_786_MONOMER, SAG1919, MetaCyc_GHVY_2016_MONOMER, SAG0331, SAG1727, MetaCyc_GHVY_406_MONOMER, MetaCyc_GHVY_1823_MONOMER, SAG0350, SAG0352, SAG0353, SAG0354, SAG1607, MetaCyc_GHVY_81_MONOMER